Vitamins and Cofactor Biosynthesis in an organism or community that the file does not name
Subsystem of SRR9222462.asm1 (Gibbons-Lab/2021_microbiome_course_data), a genome-scale metabolic model of an organism or community that the file does not name. It holds 7 reactions and 4 genes.
The model file names no subsystems; reactions are grouped by the subsystem or pathway that their identifiers have in BiGG, VMH, KEGG or MetaCyc, so a group may be only a fragment of its pathway.

1. Adenosylcobinamide-phosphate synthase, EC 6.3.1.10
   Adenosyl-cobyric acid + 1-Aminopropan-2-ol + ATP -> Adenosyl cobinamide + ADP + H+ + Phosphate  (cytosol)
   Genes: k141_95_112
   KEGG R07302; MetaNetX MNXR95438

2. Adenosylcobinamide-phosphate synthase, EC 6.3.1.10
   Adenosyl-cobyric acid + D-1-Aminopropan-2-ol O-phosphate + ATP -> Adenosyl cobinamide phosphate + ADP + H+ + Phosphate  (cytosol)
   Genes: k141_95_112
   Rhea 21896, 21897; KEGG R06529; MetaNetX MNXR95439

3. Hydroxymethylpyrimidine kinase (CTP)
   4-Amino-5-hydroxymethyl-2-methylpyrimidine + CTP -> 4-Amino-2-methyl-5-phosphomethylpyrimidine + CDP + H+  (cytosol)
   Genes: k141_103_102
   MetaNetX MNXR143165

4. Hydroxymethylpyrimidine kinase (UTP)
   4-Amino-5-hydroxymethyl-2-methylpyrimidine + UTP -> 4-Amino-2-methyl-5-phosphomethylpyrimidine + H+ + UDP  (cytosol)
   Genes: k141_103_102
   MetaNetX MNXR143166

5. Hydroxymethylpyrimidine kinase (GTP)
   4-Amino-5-hydroxymethyl-2-methylpyrimidine + GTP -> 4-Amino-2-methyl-5-phosphomethylpyrimidine + GDP + H+  (cytosol)
   Genes: k141_103_102
   MetaNetX MNXR143167

6. 5,10-methylenetetrahydrofolate reductase (FADH2), EC 1.7.99.5
   FADH2 + H+ + 5,10-Methylenetetrahydrofolate -> 5-Methyltetrahydrofolate + FAD  (cytosol)
   Genes: k141_49_77
   MetaNetX MNXR101753

7. Phosphopantothenate-cysteine ligase, EC 6.3.2.5
   D-4'-Phosphopantothenate + CTP + L-Cysteine -> N-((R)-4-Phosphopantothenoyl)-L-cysteine + CDP + H+ + Phosphate  (cytosol)
   Genes: k141_23_47
   MetaNetX MNXR103118

Genes: k141_95_112, k141_103_102, k141_49_77, k141_23_47